Sulfur Metabolism (Methanesulfonate) (SMP0436669)

Organism: Agrobacterium tumefaciens F2
Category: Metabolite Pathway / Metabolic
Propagated by homology from SMP0000944

Description
The sulfur metabolism pathway starts in three possible ways. The first is the uptake of sulfate through an active transport reaction via a sulfate transport system containing an ATP-binding protein which hydrolyses ATP. Sulfate is converted by the sulfate adenylyltransferase enzymatic complex to adenosine phosphosulfate through the addition of adenine from a molecule of ATP, along with one phosphate group. Adenosine phosphosulfate is further converted to phoaphoadenosine phosphosulfate through an ATP hydrolysis and dehydrogenation reaction by the adenylyl-sulfate kinase. Phoaphoadenosine phosphosulfate is finally dehydrogenated and converted to sulfite by phosphoadenosine phosphosulfate reductase. This reaction requires magnesium, and adenosine 3',5'-diphosphate is the bi-product. A thioredoxin is also oxidized. Sulfite can also be produced from the dehydrogenation of cyanide along with the conversion of thiosulfate to thiocyanate by the thiosulfate sulfurtransferase enzymatic complex. Sulfite next undergoes a series of reactions that lead to the production of pyruvic acid, which is a precursor for pathways such as gluconeogenesis. The first reaction in this series is the conversion of sulfite to hydrogen sulfide through hygrogenation and the deoxygenation of sulfite to form a water molecule. The reaction is catalyzed by the sulfite reductase [NADPH] flavoprotein alpha and beta components. Siroheme, 4Fe-4S, flavin mononucleotide, and FAD function as cofactors or prosthetic groups. Hydrogen sulfide next undergoes dehydrogenation in a reversible reaction to form L-Cysteine and acetic acid, via the cysteine synthase complex and the coenzyme pyridoxal 5'-phosphate. L-Cysteine is dehydrogenated and converted to 2-aminoacrylic acid (a bronsted acid) and hydrogen sulfide(which may be reused) by a larger enzymatic complex composed of cysteine synthase A/B, protein malY, cystathionine-β-lyase, and tryptophanase, along with the coenzyme pyridoxal 5'-phosphate. 2-aminoacrylic acid isomerizes to 2-iminopropanoate, which along with a water molecule and a hydrogen ion is lastly converted to pyruvic acid and ammonium in a spontaneous fashion. The second possible initial starting point for sulfur metabolism is the import of taurine(an alternate sulfur source) into the cytoplasm via the taurine ABC transporter complex. Taurine, oxoglutaric acid, and oxygen are converted to sulfite by the alpha-ketoglutarate-dependent taurine dioxygenase. Carbon dioxide, succinic acid, and aminoacetaldehyde are bi-products of this reaction. Sulfite next enters pyruvic acid synthesis as already described. The third variant of sulfur metabolism starts with the import of an alkyl sulfate, in this case 1-butanesulfonate, into the cytoplasm via an aliphatic sulfonate ABC transporter complex which hydrolyses ATP. 1-butanesulfonate is dehydrogenated and along with oxygen is converted to sulfite and betaine aldehyde by the FMNH2-dependent alkanesulfonate monooxygenase enzyme. Water and flavin mononucleotide(which is used in a subsequent reaction as a prosthetic group) are also produced. Sulfite is next converted to pyruvic acid by the process already described.